Lactobacillus suebicus DSM 5007 = KCTC 3549 (Tjmoutinho/Lactobacillus): Naphthalene degradation
Organism: Paucilactobacillus suebicus DSM 5007 = KCTC 3549
7 reactions and 8 genes.
The model file names no subsystems; reactions are grouped by the subsystem or pathway that their identifiers have in BiGG, VMH, KEGG or MetaCyc, so a group may be only a fragment of its pathway.

1. rxn04723, EC 1.2.1.-
   H2O + NAD + 3-Methylsalicylaldehyde <-> NADH + 2 H+ + 3-Methylsalicylate  (cytosol)
   Genes: 1423807_._3_._peg_._1716 or 1423807_._3_._peg_._650

2. (2-naphthyl)methanol:NAD+ oxidoreductase, EC 1.1.1.1
   NAD + (2-Naphthyl)methanol <-> NADH + H+ + 2-Naphthaldehyde  (cytosol)
   Genes: 1423807_._3_._peg_._1289 or 1423807_._3_._peg_._1370 or 1423807_._3_._peg_._1400 or 1423807_._3_._peg_._199 or 1423807_._3_._peg_._512 or 1423807_._3_._peg_._737

3. rxn04737, EC 1.2.1.-
   H2O + NAD + 2-Naphthaldehyde <-> NADH + 2 H+ + 2-Naphthoic acid  (cytosol)
   Genes: 1423807_._3_._peg_._1716 or 1423807_._3_._peg_._650

4. salicylaldehyde:NAD+ oxidoreductase, EC 1.2.1.-, 1.2.1.65
   H2O + NAD + Salicylaldehyde <-> NADH + 2 H+ + SALC  (cytosol)
   Genes: 1423807_._3_._peg_._1716 or 1423807_._3_._peg_._650

5. 1-hydroxymethylnaphthalene:NAD+ oxidoreductase, EC 1.1.1.1
   NAD + 1-Naphthalenemethanol <-> NADH + H+ + 1-Naphthaldehyde  (cytosol)
   Genes: 1423807_._3_._peg_._1289 or 1423807_._3_._peg_._1370 or 1423807_._3_._peg_._1400 or 1423807_._3_._peg_._199 or 1423807_._3_._peg_._512 or 1423807_._3_._peg_._737

6. rxn04727, EC 1.2.1.-
   H2O + NAD + 1-Naphthaldehyde <-> NADH + 2 H+ + 1-Naphthoic acid  (cytosol)
   Genes: 1423807_._3_._peg_._1716 or 1423807_._3_._peg_._650

7. rxn04744, EC 1.2.1.-
   H2O + NAD + 4-Hydroxymethylsalicylaldehyde <-> NADH + 2 H+ + 4-Hydroxymethylsalicylate  (cytosol)
   Genes: 1423807_._3_._peg_._1716 or 1423807_._3_._peg_._650